bin37.fa_assembly.RAST.mdl (vicru93/Community-scale-metabolic-modelling-in-AD): Cofactor and Prosthetic Group Biosynthesis
Organism: an organism or community that the file does not name
7 reactions and 2 genes.
The model file names no subsystems; reactions are grouped by the subsystem or pathway that their identifiers have in BiGG, VMH, KEGG or MetaCyc, so a group may be only a fragment of its pathway.

reaction | equation | compartment | EC | gene rule | PMID
rxn08380_c0: 1-Deoxy-D-xylulose kinase | ATP + 1-Deoxy-D-xylulose -> ADP + H+ + 1-deoxy-D-xylulose5-phosphate | cytosol | 2.7.1.- | bin37.fa_assembly.RAST.CDS.303_mRNA and bin37.fa_assembly.RAST.CDS.303 | -
rxn09043_c0: 2-octaprenyl-6-methoxyphenol hydroxylase (anaerobic) | 2-Octaprenyl-6-methoxyphenol + 3 H2O + 2 ATP + NAD -> 2-Octaprenyl-6-methoxy-1,4-benzoquinol + NADH + 2 ADP + 2 Phosphate + 3 H+ | cytosol | - | - | -
rxn05293_c0: 2C-methyl-D-erythritol 2,4 cyclodiphosphate dehydratase | NADH + H+ + 2-C-methyl-D-erythritol2-4-cyclodiphosphate -> H2O + NAD + 1-Hydroxy-2-methyl-2-butenyl 4-diphosphate | cytosol | - | - | -
rxn09180_c0: protoporphyrinogen oxidase (anaerobic) | ProtoporphyrinogenIX + 3 Fumarate -> Protoporphyrin + 3 Succinate | cytosol | 1.3.3.4 | - | -
rxn10094_c0: S-adenosylmethione:2-demethylmenaquinone methyltransferase | S-Adenosyl-L-methionine + 2-Demethylmenaquinone 8 -> S-Adenosyl-homocysteine + H+ + Menaquinone 8 | cytosol | - | - | -
rxn09041_c0: 2-Octaprenyl-3-methyl-6-methoxy-1,4-benzoquinol hydroxylase (anaerobic) | 2-Octaprenyl3-methyl-6-methoxy- 1,4-benzoquinol + 3 H2O + 2 ATP + NAD -> NADH + 2 ADP + 2 Phosphate + 3 H+ + 2-Octaprenyl-3-methyl-5-hydroxy-6-methoxy-1,4-benzoquinol | cytosol | - | - | -
rxn09045_c0: 2-Octaprenylphenol hydroxylase (anaerobic) | 2-Octaprenylphenol + 3 H2O + 2 ATP + NAD -> 2-Octaprenyl-6-hydroxyphenol + NADH + 2 ADP + 2 Phosphate + 3 H+ | cytosol | - | - | -

Genes: bin37.fa_assembly.RAST.CDS.303_mRNA, bin37.fa_assembly.RAST.CDS.303